Biosynthesis of amino acids - Lacticaseibacillus paracasei BL23
KEGG pathway lcb01230
Organism: Lacticaseibacillus paracasei BL23 (Prokaryotes > Bacteria > Bacilli > Lacticaseibacillus)
The steps and any description are KEGG's general ones. This genome's genes are matched to them by orthology.
Class: Pathway map

This map presents a modular architecture of the biosynthesis pathways of twenty amino acids, which may be viewed as consisting of the core part and its extensions. The core part is the KEGG module for conversion of three-carbon compounds from glyceraldehyde-3P to pyruvate, together with the pathways around serine and glycine. This KEGG module is the most conserved one in the KEGG MODULE database and is found in almost all the completely sequenced genomes. The extensions are the pathways containing the reaction modules RM001, RM033, RM032, and RM002 for biosynthesis of branched-chain amino acids (left) and basic amino acids (bottom), and the pathways for biosynthesis of histidine and aromatic amino acids (top right). It is interesting to note that the so-called essential amino acids that cannot be synthesized in human and other organisms generally appear in these extensions. Furthermore, the bottom extension of basic amino acids appears to be most divergent containing multiple pathways for lysine biosynthesis and multiple gene sets for arginine biosynthesis.

Lysine biosynthesis, acetyl-DAP pathway, aspartate => lysine (module M00525, complete in this genome):
Step 1: L-Aspartate => 4-Phospho-L-aspartate. ATP + L-Aspartate <=> ADP + 4-Phospho-L-aspartate (R00480, EC 2.7.2.4). Catalysed by aspartate kinase: thrA (LCABL_01010), apk (LCABL_23340).
Step 2: 4-Phospho-L-aspartate => L-Aspartate 4-semialdehyde. L-Aspartate 4-semialdehyde + Orthophosphate + NADP+ <=> 4-Phospho-L-aspartate + NADPH + H+ (R02291, EC 1.2.1.11). Catalysed by aspartate-semialdehyde dehydrogenase: asd (LCABL_01030).
Step 3: L-Aspartate 4-semialdehyde => (2S,4S)-4-Hydroxy-2,3,4,5-tetrahydrodipicolinate. L-Aspartate 4-semialdehyde + Pyruvate <=> (2S,4S)-4-Hydroxy-2,3,4,5-tetrahydrodipicolinate + H2O (R10147, EC 4.3.3.7). Catalysed by 4-hydroxy-tetrahydrodipicolinate synthase: dapA (LCABL_00970).
Step 4: (2S,4S)-4-Hydroxy-2,3,4,5-tetrahydrodipicolinate => 2,3,4,5-Tetrahydrodipicolinate. 2,3,4,5-Tetrahydrodipicolinate + NAD+ + H2O <=> (2S,4S)-4-Hydroxy-2,3,4,5-tetrahydrodipicolinate + NADH + H+ (R04198, EC 1.17.1.8). Catalysed by 4-hydroxy-tetrahydrodipicolinate reductase: dapB (LCABL_00960). Alternatively: 2,3,4,5-Tetrahydrodipicolinate + NADP+ + H2O <=> (2S,4S)-4-Hydroxy-2,3,4,5-tetrahydrodipicolinate + NADPH + H+ (R04199, EC 1.17.1.8). Catalysed by 4-hydroxy-tetrahydrodipicolinate reductase: dapB.
Step 5: 2,3,4,5-Tetrahydrodipicolinate => N-Acetyl-L-2-amino-6-oxopimelate. 2,3,4,5-Tetrahydrodipicolinate + Acetyl-CoA + H2O <=> N-Acetyl-L-2-amino-6-oxopimelate + CoA (R04364, EC 2.3.1.89). Catalysed by tetrahydrodipicolinate N-acetyltransferase: dapD (LCABL_00990).
Step 6: N-Acetyl-L-2-amino-6-oxopimelate => N6-Acetyl-LL-2,6-diaminoheptanedioate. N6-Acetyl-LL-2,6-diaminoheptanedioate + 2-Oxoglutarate <=> N-Acetyl-L-2-amino-6-oxopimelate + L-Glutamate (R04467, EC 2.6.1.-). Catalysed by aminotransferase: araT1 (LCABL_09310), araT (LCABL_23390).
Step 7: N6-Acetyl-LL-2,6-diaminoheptanedioate => LL-2,6-Diaminoheptanedioate. N6-Acetyl-LL-2,6-diaminoheptanedioate + H2O <=> Acetate + LL-2,6-Diaminoheptanedioate (R02733, EC 3.5.1.47). Catalysed by N-acetyldiaminopimelate deacetylase: dapE (LCABL_00980).
Step 8: LL-2,6-Diaminoheptanedioate <=> meso-2,6-Diaminoheptanedioate (R02735, EC 5.1.1.7). Catalysed by diaminopimelate epimerase: dapF (LCABL_01020).
Step 9: meso-2,6-Diaminoheptanedioate => L-Lysine. meso-2,6-Diaminoheptanedioate <=> L-Lysine + CO2 (R00451, EC 4.1.1.20). Catalysed by diaminopimelate decarboxylase: lysA (LCABL_01000).

Histidine biosynthesis, PRPP => histidine (module M00026, complete in this genome):
Step 1: 5-Phospho-alpha-D-ribose 1-diphosphate => 1-(5-Phospho-D-ribosyl)-ATP. 1-(5-Phospho-D-ribosyl)-ATP + Diphosphate <=> ATP + 5-Phospho-alpha-D-ribose 1-diphosphate (R01071, EC 2.4.2.17). Catalysed by ATP phosphoribosyltransferase: hisG (LCABL_16560); ATP phosphoribosyltransferase regulatory subunit: hisZ (LCABL_16570).
Step 2: 1-(5-Phospho-D-ribosyl)-ATP => Phosphoribosyl-AMP. 1-(5-Phospho-D-ribosyl)-ATP + H2O <=> Phosphoribosyl-AMP + Diphosphate (R04035, EC 3.6.1.31). Catalysed by phosphoribosyl-ATP pyrophosphohydrolase: hisE (LCABL_16490).
Step 3: Phosphoribosyl-AMP => 5-(5-Phospho-D-ribosylaminoformimino)-1-(5-phosphoribosyl)-imidazole-4-carboxamide. Phosphoribosyl-AMP + H2O <=> 5-(5-Phospho-D-ribosylaminoformimino)-1-(5-phosphoribosyl)-imidazole-4-carboxamide (R04037, EC 3.5.4.19). Catalysed by phosphoribosyl-AMP cyclohydrolase: hisI (LCABL_16500).
Step 4: 5-(5-Phospho-D-ribosylaminoformimino)-1-(5-phosphoribosyl)-imidazole-4-carboxamide <=> N-(5'-Phospho-D-1'-ribulosylformimino)-5-amino-1-(5''-phospho-D-ribosyl)-4-imidazolecarboxamide (R04640, EC 5.3.1.16). Catalysed by phosphoribosylformimino-5-aminoimidazole carboxamide ribotide isomerase: hisA (LCABL_16520).
Step 5: N-(5'-Phospho-D-1'-ribulosylformimino)-5-amino-1-(5''-phospho-D-ribosyl)-4-imidazolecarboxamide => D-erythro-1-(Imidazol-4-yl)glycerol 3-phosphate. N-(5'-Phospho-D-1'-ribulosylformimino)-5-amino-1-(5''-phospho-D-ribosyl)-4-imidazolecarboxamide + L-Glutamine <=> D-erythro-1-(Imidazol-4-yl)glycerol 3-phosphate + 1-(5'-Phosphoribosyl)-5-amino-4-imidazolecarboxamide + L-Glutamate (R04558, EC 4.3.2.10). Catalysed by imidazole glycerol-phosphate synthase subunit HisF: hisF (LCABL_16510); imidazole glycerol-phosphate synthase subunit HisH: hisH (LCABL_16530).
Step 6: D-erythro-1-(Imidazol-4-yl)glycerol 3-phosphate => 3-(Imidazol-4-yl)-2-oxopropyl phosphate. D-erythro-1-(Imidazol-4-yl)glycerol 3-phosphate <=> 3-(Imidazol-4-yl)-2-oxopropyl phosphate + H2O (R03457, EC 4.2.1.19). Catalysed by imidazoleglycerol-phosphate dehydratase: hisB (LCABL_16540).
Step 7: 3-(Imidazol-4-yl)-2-oxopropyl phosphate => L-Histidinol phosphate. L-Histidinol phosphate + 2-Oxoglutarate <=> 3-(Imidazol-4-yl)-2-oxopropyl phosphate + L-Glutamate (R03243, EC 2.6.1.9). Catalysed by histidinol-phosphate aminotransferase: hisC (LCABL_16480), hisC (LCABL_16580).
Step 8: L-Histidinol phosphate => L-Histidinol. L-Histidinol phosphate + H2O <=> L-Histidinol + Orthophosphate (R03013, EC 3.1.3.15). Catalysed by histidinol-phosphatase (PHP family): hisK (LCABL_14250).
Step 9: L-Histidinol => L-Histidinal. L-Histidinol + NAD+ <=> L-Histidinal + NADH + H+ (R03012, EC 1.1.1.23). Catalysed by histidinol dehydrogenase: hisD (LCABL_16550).
Step 10: L-Histidinal => L-Histidine. L-Histidinal + H2O + NAD+ <=> L-Histidine + NADH + H+ (R01163, EC 1.1.1.23). Catalysed by histidinol dehydrogenase: hisD.

Glycolysis, core module involving three-carbon compounds (module M00002, complete in this genome):
Step 1: Glycerone phosphate <=> D-Glyceraldehyde 3-phosphate. D-Glyceraldehyde 3-phosphate <=> Glycerone phosphate (R01015, EC 5.3.1.1). Catalysed by triosephosphate isomerase (TIM): tpiA (LCABL_11320).
Step 2: D-Glyceraldehyde 3-phosphate <=> 3-Phospho-D-glyceroyl phosphate. D-Glyceraldehyde 3-phosphate + Orthophosphate + NAD+ <=> 3-Phospho-D-glyceroyl phosphate + NADH + H+ (R01061, EC 1.2.1.12). Catalysed by glyceraldehyde 3-phosphate dehydrogenase (phosphorylating): gap-1 (LCABL_11300), gapB (LCABL_16180).
Step 3: 3-Phospho-D-glyceroyl phosphate <=> 3-Phospho-D-glycerate. ATP + 3-Phospho-D-glycerate <=> ADP + 3-Phospho-D-glyceroyl phosphate (R01512, EC 2.7.2.3). Catalysed by phosphoglycerate kinase: pgk (LCABL_11310).
Step 4: 3-Phospho-D-glycerate <=> 2-Phospho-D-glycerate. 2-Phospho-D-glycerate <=> 3-Phospho-D-glycerate (R01518, EC 5.4.2.11). Catalysed by 2,3-bisphosphoglycerate-dependent phosphoglycerate mutase: yrgI (LCABL_19200), gpmA2 (LCABL_23150), gpmA (LCABL_25210).
Step 5: 2-Phospho-D-glycerate <=> Phosphoenolpyruvate. 2-Phospho-D-glycerate <=> Phosphoenolpyruvate + H2O (R00658, EC 4.2.1.11). Catalysed by enolase 1/2/3: eno (LCABL_11330).
Step 6: Phosphoenolpyruvate => Pyruvate. ATP + Pyruvate <=> ADP + Phosphoenolpyruvate (R00200, EC 2.7.1.40). Catalysed by pyruvate kinase: pyk (LCABL_15850).

Threonine biosynthesis, aspartate => homoserine => threonine (module M00018, complete in this genome):
Step 1: L-Aspartate => 4-Phospho-L-aspartate. Reaction R00480 (thrA, apk), as in step 1 of module M00525.
Step 2: 4-Phospho-L-aspartate => L-Aspartate 4-semialdehyde. Reaction R02291 (asd), as in step 2 of module M00525.
Step 3: L-Aspartate 4-semialdehyde => L-Homoserine. L-Homoserine + NAD+ <=> L-Aspartate 4-semialdehyde + NADH + H+ (R01773, EC 1.1.1.3). Catalysed by homoserine dehydrogenase: thrA (LCABL_23330). Alternatively: L-Homoserine + NADP+ <=> L-Aspartate 4-semialdehyde + NADPH + H+ (R01775, EC 1.1.1.3). Catalysed by homoserine dehydrogenase: thrA.
Step 4: L-Homoserine => O-Phospho-L-homoserine. ATP + L-Homoserine <=> ADP + O-Phospho-L-homoserine (R01771, EC 2.7.1.39). Catalysed by homoserine kinase: thrB (LCABL_23310).
Step 5: O-Phospho-L-homoserine => L-Threonine. O-Phospho-L-homoserine + H2O <=> L-Threonine + Orthophosphate (R01466, EC 4.2.3.1). Catalysed by threonine synthase: thrC (LCABL_23320).

Formaldehyde assimilation, ribulose monophosphate pathway (module M00345, complete in this genome):
Step 1: D-Ribulose 5-phosphate + Formaldehyde <=> D-arabino-Hex-3-ulose 6-phosphate (R05338, EC 4.1.2.43). Catalysed by 3-hexulose-6-phosphate synthase: LCABL_04190, hps (LCABL_04490).
Step 2: D-arabino-Hex-3-ulose 6-phosphate <=> D-Fructose 6-phosphate (R05339, EC 5.3.1.27). Catalysed by 6-phospho-3-hexuloisomerase: phi (LCABL_04200), phi (LCABL_04500).
Step 3: D-Fructose 6-phosphate <=> D-Fructose 1,6-bisphosphate. ATP + D-Fructose 6-phosphate <=> ADP + D-Fructose 1,6-bisphosphate (R00756, EC 2.7.1.11). Catalysed by 6-phosphofructokinase 1: pfkA (LCABL_15840).
Step 4: D-Fructose 1,6-bisphosphate <=> D-Glyceraldehyde 3-phosphate. D-Fructose 1,6-bisphosphate <=> Glycerone phosphate + D-Glyceraldehyde 3-phosphate (R01068, EC 4.1.2.13). Catalysed by fructose-bisphosphate aldolase, class II: Fba (LCABL_03500), LCABL_03930, LCABL_04060, sorG (LCABL_04290), fba (LCABL_05010).

Proline biosynthesis, glutamate => proline (module M00015, complete in this genome):
Step 1: L-Glutamate => L-Glutamyl 5-phosphate. ATP + L-Glutamate <=> ADP + L-Glutamyl 5-phosphate (R00239, EC 2.7.2.11). Catalysed by glutamate 5-kinase: proB (LCABL_25360).
Step 2: L-Glutamyl 5-phosphate => L-Glutamate 5-semialdehyde. L-Glutamate 5-semialdehyde + Orthophosphate + NADP+ <=> L-Glutamyl 5-phosphate + NADPH + H+ (R03313, EC 1.2.1.41). Catalysed by glutamate-5-semialdehyde dehydrogenase: proA (LCABL_25350).
Step 3: L-Glutamate 5-semialdehyde => (S)-1-Pyrroline-5-carboxylate. L-Glutamate 5-semialdehyde <=> (S)-1-Pyrroline-5-carboxylate + H2O (R03314). Non-enzymatic.
Step 4: (S)-1-Pyrroline-5-carboxylate => L-Proline. L-Proline + NADP+ <=> (S)-1-Pyrroline-5-carboxylate + NADPH + H+ (R01251, EC 1.5.1.2). Catalysed by pyrroline-5-carboxylate reductase: proC (LCABL_20290).

Cysteine biosynthesis, serine => cysteine (module M00021, complete in this genome):
Step 1: L-Serine => O-Acetyl-L-serine. L-Serine + Acetyl-CoA <=> O-Acetyl-L-serine + CoA (R00586, EC 2.3.1.30). Catalysed by serine O-acetyltransferase: metA (LCABL_05440).
Step 2: O-Acetyl-L-serine + Hydrogen sulfide => L-Cysteine. O-Acetyl-L-serine + Hydrogen sulfide <=> L-Cysteine + Acetate (R00897, EC 2.5.1.47). Catalysed by cysteine synthase: cysK1 (LCABL_05450).

Methionine biosynthesis, aspartate => homoserine => methionine (module M00017, partly present):
Step 1: L-Aspartate => 4-Phospho-L-aspartate. Reaction R00480 (thrA, apk), as in step 1 of module M00525.
Step 2: 4-Phospho-L-aspartate => L-Aspartate 4-semialdehyde. Reaction R02291 (asd), as in step 2 of module M00525.
Step 3: L-Aspartate 4-semialdehyde => L-Homoserine. Reaction R01773 (thrA), as in step 3 of module M00018. Alternatively: Reaction R01775 (thrA), as in step 3 of module M00018.
Step 4: L-Homoserine => O-Succinyl-L-homoserine. Reaction R01777. No gene is listed for this step.
Step 5: O-Succinyl-L-homoserine => L-Cystathionine. Reaction R03260. No gene is listed for this step.
Step 6: From the product of step 3: L-Homoserine => O-Phospho-L-homoserine. Reaction R01771 (thrB), as in step 4 of module M00018.
Step 7: O-Phospho-L-homoserine => L-Cystathionine. Reaction R13363. No gene is listed for this step.
Step 8: L-Cystathionine => L-Homocysteine. L-Cystathionine + H2O <=> L-Homocysteine + Ammonia + Pyruvate (R01286, EC 4.4.1.13). Catalysed by cysteine-S-conjugate beta-lyase: metB (LCABL_06620); cysteine-S-conjugate beta-lyase: PatB (LCABL_02990), metC2 (LCABL_04030), malY (LCABL_10070).
Step 9: L-Homocysteine => L-Methionine. 5-Methyltetrahydropteroyltri-L-glutamate + L-Homocysteine <=> Tetrahydropteroyltri-L-glutamate + L-Methionine (R04405, EC 2.1.1.14). Catalysed by 5-methyltetrahydropteroyltriglutamate--homocysteine methyltransferase: metE (LCABL_06830).

Tryptophan biosynthesis, chorismate => tryptophan (module M00023, partly present):
Step 1: Chorismate => Anthranilate. Reaction R00985 or R00986. No gene is listed for this step.
Step 2: Anthranilate => N-(5-Phospho-D-ribosyl)anthranilate. N-(5-Phospho-D-ribosyl)anthranilate + Diphosphate <=> Anthranilate + 5-Phospho-alpha-D-ribose 1-diphosphate (R01073, EC 2.4.2.18). Catalysed by anthranilate phosphoribosyltransferase: trpD (LCABL_00760).
Step 3: N-(5-Phospho-D-ribosyl)anthranilate <=> 1-(2-Carboxyphenylamino)-1-deoxy-D-ribulose 5-phosphate (R03509, EC 5.3.1.24). Catalysed by phosphoribosylanthranilate isomerase: trpF (LCABL_00740).
Step 4: 1-(2-Carboxyphenylamino)-1-deoxy-D-ribulose 5-phosphate => Indoleglycerol phosphate. 1-(2-Carboxyphenylamino)-1-deoxy-D-ribulose 5-phosphate <=> Indoleglycerol phosphate + CO2 + H2O (R03508, EC 4.1.1.48). Catalysed by indole-3-glycerol phosphate synthase: trpC (LCABL_00750).
Step 5: Indoleglycerol phosphate => L-Tryptophan. L-Serine + Indoleglycerol phosphate <=> L-Tryptophan + D-Glyceraldehyde 3-phosphate + H2O (R02722, EC 4.2.1.20). Catalysed by tryptophan synthase alpha chain: trpA (LCABL_00720); tryptophan synthase beta chain: trpB (LCABL_00730).

Cysteine biosynthesis, methionine => cysteine (module M00609, partly present):
Step 1: L-Methionine => S-Adenosyl-L-methionine. Orthophosphate + Diphosphate + S-Adenosyl-L-methionine <=> ATP + L-Methionine + H2O (R00177, EC 2.5.1.6). Catalysed by S-adenosylmethionine synthetase: metK (LCABL_09430).
Step 2: S-Adenosyl-L-methionine => S-Adenosyl-L-homocysteine. Reaction R10404. No gene is listed for this step.
Step 3: S-Adenosyl-L-homocysteine => S-Ribosyl-L-homocysteine. S-Adenosyl-L-homocysteine + H2O <=> S-Ribosyl-L-homocysteine + Adenine (R00194, EC 3.2.2.9). Catalysed by adenosylhomocysteine nucleosidase: pfs (LCABL_15190).
Step 4: S-Ribosyl-L-homocysteine => L-Homocysteine. S-Ribosyl-L-homocysteine <=> (S)-4,5-Dihydroxypentane-2,3-dione + L-Homocysteine (R01291, EC 4.4.1.21). Catalysed by S-ribosylhomocysteine lyase: luxS (LCABL_08310).
Step 5: L-Homocysteine => L-Cystathionine. Reaction R10305. No gene is listed for this step.
Step 6: L-Cystathionine => L-Cysteine. Reaction R01001. No gene is listed for this step.

Arginine biosynthesis, ornithine => arginine (module M00844, partly present):
Step 1: Carbamoyl phosphate + L-Ornithine => L-Citrulline. Reaction R01398. No gene is listed for this step.
Step 2: L-Citrulline + L-Aspartate => N-(L-Arginino)succinate. ATP + L-Citrulline + L-Aspartate <=> AMP + Diphosphate + N-(L-Arginino)succinate (R01954, EC 6.3.4.5). Catalysed by argininosuccinate synthase: argG (LCABL_30160).
Step 3: N-(L-Arginino)succinate => L-Arginine + Fumarate. N-(L-Arginino)succinate <=> Fumarate + L-Arginine (R01086, EC 4.3.2.1). Catalysed by argininosuccinate lyase: argH (LCABL_30170).

Further reactions:
  Pyruvate => (S)-2-Acetolactate. (S)-2-Acetolactate + CO2 <=> 2 Pyruvate (R00226, EC 2.2.1.6). Catalysed by acetolactate synthase I/II/III large subunit: als (LCABL_20650).
  3-Methyl-2-oxobutanoic acid <=> L-Valine. L-Valine + 2-Oxoglutarate <=> 3-Methyl-2-oxobutanoic acid + L-Glutamate (R01214, EC 2.6.1.42). Catalysed by branched-chain amino acid aminotransferase: ilvE (LCABL_22070).
  2-Oxobutanoate => (S)-2-Aceto-2-hydroxybutanoate. Pyruvate + 2-Oxobutanoate <=> (S)-2-Aceto-2-hydroxybutanoate + CO2 (R08648, EC 2.2.1.6). Catalysed by acetolactate synthase I/II/III large subunit: als.
  (S)-3-Methyl-2-oxopentanoic acid <=> L-Isoleucine. L-Isoleucine + 2-Oxoglutarate <=> (S)-3-Methyl-2-oxopentanoic acid + L-Glutamate (R02199, EC 2.6.1.42). Catalysed by branched-chain amino acid aminotransferase: ilvE.
  N-Succinyl-LL-2,6-diaminoheptanedioate => LL-2,6-Diaminoheptanedioate. N-Succinyl-LL-2,6-diaminoheptanedioate + H2O <=> Succinate + LL-2,6-Diaminoheptanedioate (R02734, EC 3.5.1.18). Catalysed by succinyl-diaminopimelate desuccinylase: dapE (LCABL_13970), dapE (LCABL_20100).
  L-Threonine => 2-Oxobutanoate. L-Threonine <=> 2-Oxobutanoate + Ammonia (R00996, EC 4.3.1.19). Catalysed by threonine dehydratase: tdcB (LCABL_23570).
  D-Xylulose 5-phosphate <=> D-Ribulose 5-phosphate. D-Ribulose 5-phosphate <=> D-Xylulose 5-phosphate (R01529, EC 5.1.3.1). Catalysed by ribulose-phosphate 3-epimerase: rpe (LCABL_18350), rpe (LCABL_29200).
  D-Ribulose 5-phosphate <=> D-Ribose 5-phosphate. D-Ribose 5-phosphate <=> D-Ribulose 5-phosphate (R01056, EC 5.3.1.6). Catalysed by ribose 5-phosphate isomerase A: rpiA (LCABL_24940), rpiA (LCABL_28660), rpiA (LCABL_29160).
  Chorismate <=> Prephenate (R01715, EC 5.4.99.5). Catalysed by chorismate mutase: pheB (LCABL_12100).
  Phenylpyruvate => L-Phenylalanine. L-Phenylalanine + 2-Oxoglutarate <=> Phenylpyruvate + L-Glutamate (R00694, EC 2.6.1.9). Catalysed by histidinol-phosphate aminotransferase: hisC.
  3-(4-Hydroxyphenyl)pyruvate => L-Tyrosine. L-Tyrosine + 2-Oxoglutarate <=> 3-(4-Hydroxyphenyl)pyruvate + L-Glutamate (R00734, EC 2.6.1.9). Catalysed by histidinol-phosphate aminotransferase: hisC.
  D-Ribose 5-phosphate => 5-Phospho-alpha-D-ribose 1-diphosphate. ATP + D-Ribose 5-phosphate <=> AMP + 5-Phospho-alpha-D-ribose 1-diphosphate (R01049, EC 2.7.6.1). Catalysed by ribose-phosphate pyrophosphokinase: prs (LCABL_27500), prsA (LCABL_31000).
  Pyruvate => Oxaloacetate. ATP + Pyruvate + HCO3- <=> ADP + Orthophosphate + Oxaloacetate (R00344, EC 6.4.1.1). Catalysed by pyruvate carboxylase: pycA (LCABL_15450).
  L-Aspartate => L-Alanine. L-Aspartate <=> L-Alanine + CO2 (R00397, EC 4.1.1.12). Catalysed by aspartate 4-decarboxylase: asdA (LCABL_29320).
  L-Aspartate => L-Asparagine. ATP + L-Aspartate + L-Glutamine + H2O <=> AMP + Diphosphate + L-Asparagine + L-Glutamate (R00578, EC 6.3.5.4). Catalysed by asparagine synthase (glutamine-hydrolysing): asnH (LCABL_23430).
  L-Glutamate => L-Glutamine. ATP + L-Glutamate + Ammonia <=> ADP + Orthophosphate + L-Glutamine (R00253, EC 6.3.1.2). Catalysed by glutamine synthetase: glnA (LCABL_05060), glnA (LCABL_18680).
  L-Glutamine => L-Glutamate. 2 L-Glutamate + NADP+ <=> L-Glutamine + 2-Oxoglutarate + NADPH + H+ (R00114, EC 1.4.1.13). Catalysed by glutamate synthase (NADPH) large chain: gltA (LCABL_27240); glutamate synthase (NADPH) small chain: gltB (LCABL_27230).
  Glycine <=> L-Serine. 5,10-Methylenetetrahydrofolate + Glycine + H2O <=> Tetrahydrofolate + L-Serine (R00945, EC 2.1.2.1). Catalysed by glycine hydroxymethyltransferase: glyA (LCABL_13800).
  L-Serine => Pyruvate. L-Serine <=> Pyruvate + Ammonia (R00220, EC 4.3.1.17, 4.3.1.19). Catalysed by L-serine dehydratase: sdhB-2 (LCABL_14180), sdhA-2 (LCABL_14190); threonine dehydratase: tdcB.
  (S)-1-Pyrroline-5-carboxylate => L-Proline. L-Proline + NAD+ <=> (S)-1-Pyrroline-5-carboxylate + NADH + H+ (R01248, EC 1.5.1.2). Catalysed by pyrroline-5-carboxylate reductase: proC.
  O-Phospho-L-serine => L-Cysteine. O-Phospho-L-serine + Hydrogen sulfide <=> L-Cysteine + Orthophosphate (R07274, EC 2.5.1.47). Catalysed by cysteine synthase: cysK1.
  L-Histidinol => L-Histidine. L-Histidinol + 2 NAD+ + H2O <=> L-Histidine + 2 NADH + 2 H+ (R01158, EC 1.1.1.23). Catalysed by histidinol dehydrogenase: hisD.
  L-Leucine <=> 4-Methyl-2-oxopentanoate. L-Leucine + 2-Oxoglutarate <=> 4-Methyl-2-oxopentanoate + L-Glutamate (R01090, EC 2.6.1.42). Catalysed by branched-chain amino acid aminotransferase: ilvE.

Modules complete in this genome:
  Cysteine biosynthesis, serine => cysteine (M00021)
  Histidine biosynthesis, PRPP => histidine (M00026)
  Formaldehyde assimilation, ribulose monophosphate pathway (M00345)
  Glycolysis, core module involving three-carbon compounds (M00002)
  PRPP biosynthesis, ribose-5P => PRPP (M00005)
  Lysine biosynthesis, acetyl-DAP pathway, aspartate => lysine (M00525)
  Proline biosynthesis, glutamate => proline (M00015)
  Threonine biosynthesis, aspartate => homoserine => threonine (M00018)
  Pentose phosphate pathway, archaea, fructose-6P => ribose-5P (M00580)
